# Cardiolipin Biosynthesis CL(13:0/i-16:0/i-18:0/a-21:0) (SMP0272591)

Organism: Mus musculus
Category: Metabolite Pathway / Metabolic

## Description
Cardiolipin (CL) is an important component of the inner mitochondrial membrane where it constitutes about 20% of the total lipid composition. It is essential for the optimal function of numerous enzymes that are involved in mitochondrial energy metabolism (Wikipedia). Cardiolipin biosynthesis occurs mainly in the mitochondria, but there also exists an alternative synthesis route for CDP-diacylglycerol that takes place in the endoplasmic reticulum. This second route may supplement this pathway. All membrane-localized enzymes are coloured dark green in the image. First, dihydroxyacetone phosphate (or glycerone phosphate) from glycolysis is used by the cytosolic enzyme glycerol-3-phosphate dehydrogenase [NAD(+)] to synthesize sn-glycerol 3-phosphate. Second, the mitochondrial outer membrane enzyme glycerol-3-phosphate acyltransferase esterifies an acyl-group to the sn-1 position of sn-glycerol 3-phosphate to form 1-acyl-sn-glycerol 3-phosphate (lysophosphatidic acid or LPA). Third, the enzyme 1-acyl-sn-glycerol-3-phosphate acyltransferase converts LPA into phosphatidic acid (PA or 1,2-diacyl-sn-glycerol 3-phosphate) by esterifying an acyl-group to the sn-2 position of the glycerol backbone. PA is then transferred to the inner mitochondrial membrane to continue cardiolipin synthesis. Fourth, magnesium-dependent phosphatidate cytidylyltransferase catalyzes the conversion of PA into CDP-diacylglycerol. Fifth, CDP-diacylglycerol--glycerol-3-phosphate 3-phosphatidyltransferase synthesizes phosphatidylglycerophosphate (PGP). Sixth, phosphatidylglycerophosphatase and protein-tyrosine phosphatase dephosphorylates PGP to form phosphatidylglycerol (PG). Last, cardiolipin synthase catalyzes the synthesis of cardiolipin by transferring a phosphatidyl group from a second CDP-diacylglycerol to PG. It requires a divalent metal cation cofactor.

## Proteins
Glycerol-3-phosphate dehydrogenase [NAD(+)], cytoplasmic (Gpd1, P13707); Glycerol-3-phosphate dehydrogenase [NAD(+)], cytoplasmic (Gpd1, Q5DTS5); 1-Acyl-sn-glycerol-3-phosphate acyltransferase epsilon (Agpat5, Q9D1E8); 1-acyl-sn-glycerol-3-phosphate acyltransferase epsilon (Agpat5, Q8CGN6); Phosphatidate cytidylyltransferase 2 (Cds2, Q99L43); Phosphatidate cytidylyltransferase 2 (Cds2, Q6NSU1); CDP-diacylglycerol--glycerol-3-phosphate 3-phosphatidyltransferase, mitochondrial (Pgs1, Q8BHF7); CDP-diacylglycerol--glycerol-3-phosphate 3-phosphatidyltransferase, mitochondrial (Pgs1, Q8R4R7); Phosphatidylglycerophosphatase and protein-tyrosine phosphatase 1 (Ptpmt1, Q66GT5); Phosphatidylglycerophosphatase and protein-tyrosine phosphatase 1 (Ptpmt1, Q9D622); Glycerol-3-phosphate acyltransferase; Cardiolipin synthase

## Genes in the diagram
Gpam, Crls1

## Metabolites
CDP-DG(i-18:0/a-21:0); Coenzyme A; Cytidine monophosphate; Cytidine triphosphate; Dihydroxyacetone phosphate; Glycerol 3-phosphate; Hydrogen Ion; Isohexadecanoyl-CoA; NAD; NADH; PG(16:0/16:0); Phosphate; Pyrophosphate; Tridecanoyl-CoA; Water

## Reactions among these elements
1. Dihydroxyacetone phosphate + NADH => Glycerol 3-phosphate + NAD; catalyst: Glycerol-3-phosphate dehydrogenase [NAD(+)], cytoplasmic (Gpd1)

## References
PMID 3027100, PMID 3755721, PMID 3015943, PMID 1721057, PMID 16682971, PMID 16141072